One subsystem of Mada85 (Talon-Jost/SynCom), a genome-scale metabolic model of an organism or community that the file does not name: 13 reactions and 2 genes.

1. glycerol-3-phosphate dehydrogenase (menaquinone 7), EC 1.1.5.3
   Glycerol-3-phosphate + Menaquinone 7 → Glycerone-phosphate + mql7  (cytosol)

2. sn-glycerol 3-phosphate:ubiquinone-8 oxidoreductase, EC 1.1.5.3
   Glycerol-3-phosphate + Ubiquinone-8 → Glycerone-phosphate + Ubiquinol-8  (cytosol)

3. glycerol-3-phosphate dehydrogenase (methylmenaquinone 7), EC 1.1.5.3
   Glycerol-3-phosphate + methylmenaquinone 7 → Glycerone-phosphate + methymenaquinol 7  (cytosol)

4. sn-glycerol 3-phosphate:ubiquinone oxidoreductase, EC 1.1.5.3
   Glycerol-3-phosphate + Q → Glycerone-phosphate + QH2  (cytosol)

5. sn-glycerol 3-phosphate:quinone oxidoreductase, EC 1.1.5.3
   Glycerol-3-phosphate + Chinone → Glycerone-phosphate + Quinol  (cytosol)

6. fumarate reductase, EC 1.3.5.1
   Fumarate + Menaquinol 8 → Succinate + Menaquinone 8  (cytosol)
   Genes: gnl_DSMZ_unitig_0_quiver_consensus_2627050_2626478 and gnl_DSMZ_unitig_0_quiver_consensus_2628999_2627053

7. fumarate reductase complex (i.e. FRD, involved in anaerobic respiration, repressed in aerobic respiration), EC 1.3.5.1
   Succinate + Ubiquinone-8 → Fumarate + Ubiquinol-8  (cytosol)
   Genes: gnl_DSMZ_unitig_0_quiver_consensus_2628999_2627053

8. fumarate reductase, EC 1.3.5.1
   Fumarate + 2-Demethylmenaquinol 8 → Succinate + 2-Demethylmenaquinone 8  (cytosol)
   Genes: gnl_DSMZ_unitig_0_quiver_consensus_2627050_2626478 and gnl_DSMZ_unitig_0_quiver_consensus_2628999_2627053

9. Succinic dehydrogenase, EC 1.3.5.1
   Succinate + Ubiquinone-6 → Fumarate + Ubiquinol-6  (cytosol)
   Genes: gnl_DSMZ_unitig_0_quiver_consensus_2628999_2627053

10. succinate dehydrogenase (menaquinol 7:0 proton), EC 1.3.5.1
   Fumarate [cytosol] + mql7 [extracellular space] ⇌ Succinate [cytosol] + Menaquinone 7 [extracellular space]
   Genes: gnl_DSMZ_unitig_0_quiver_consensus_2627050_2626478 and gnl_DSMZ_unitig_0_quiver_consensus_2628999_2627053

11. succinate dehydrogenase (methylmenaquinol 7: 0proton), EC 1.3.5.1
   Fumarate [cytosol] + methymenaquinol 7 [extracellular space] → Succinate [cytosol] + methylmenaquinone 7 [extracellular space]
   Genes: gnl_DSMZ_unitig_0_quiver_consensus_2627050_2626478 and gnl_DSMZ_unitig_0_quiver_consensus_2628999_2627053

12. anaerobic glycerol-3-phosphate dehydrogenase, EC 1.1.5.3
   Glycerol-3-phosphate + 2-Demethylmenaquinone 8 → Glycerone-phosphate + 2-Demethylmenaquinol 8  (cytosol)

13. glycerol-3-phosphate dehydrogenase (menaquinone-8), EC 1.1.5.3
   Glycerol-3-phosphate + Menaquinone 8 → Glycerone-phosphate + Menaquinol 8  (cytosol)

Genes: gnl_DSMZ_unitig_0_quiver_consensus_2627050_2626478, gnl_DSMZ_unitig_0_quiver_consensus_2628999_2627053

Subsystem: glycerol-3-phosphate to fumarate electron transfer